Isolated in Homo sapiens
Subsystem of blankName (saracardoso/Metabolic_Models), a genome-scale metabolic model of Homo sapiens. It holds 21 reactions and 474 genes.

- cocaine + H2O -> benzoate + ecgonine-methyl ester + H+ in the cytosol. MAR08643 (EC 3.1.1.1, 3.1.1.84, 3.1.1.56), encoded by CES5A or CES3 or CES2 or CES1. Closed in the default model.
- cocaine + H2O -> benzoate + ecgonine-methyl ester + H+ in the endoplasmic reticulum. MAR08645 (EC 3.1.1.84), encoded by CES2.
- H2O + isomaltose -> 2 glucose in the extracellular. MAR09465 (EC 3.2.1.10), encoded by SI. PMID 17194452. Closed in the default model.
- hippurate + SAM -> H+ + O-methylhippurate + SAH in the cytosol. MAR09474 (EC 2.1.1.6), encoded by COMT or LRRC51 or TOMT. PMID 4436409. Closed in the default model.
- 2 H2O + kinetensin -> kinetensin 1-3 + kinetensin 4-8 + leucine in the extracellular. MAR09483 (EC 3.4.21.59), encoded by TPSD1 or TPSAB1 or TPSB2. PMID 1800960. Closed in the default model.
- GTP + L-hydroxylysine <-> GDP + 5-Phosphonooxy-L-lysine in the cytosol. MAR09801 (EC 2.7.1.81), encoded by HYKK.
- H2O + 5-Phosphonooxy-L-lysine -> 2-aminoadipate 6-semialdehyde + H+ + NH3 + Pi in the cytosol. MAR09807 (EC 4.2.3.134), encoded by PHYKPL.
- H2O + lactose-6-phosphate -> lactose + Pi in the extracellular. MAR09556 (EC 3.2.1.23), encoded by LCT and GLB1L and GLB1 and TMPPE. PMID 3109378. Closed in the default model.
- H2O + retinyl palmitate -> H+ + palmitate + retinol in the extracellular. MAR09561, encoded by CLPS. PMID 10769148, 8017323.
- gamma-glutamyl-beta-cyanoalanine + H2O -> glutamate + H+ + L-3-cyanoalanine in the extracellular. MAR09571 (EC 2.3.2.2), encoded by GGT5 or GGT1 or GGTLC2 or GGT7 or GGT2P or GGT6 or GGTLC3. PMID 1968061. Closed in the default model.
- glutamate + 2 H+ + L-3-cyanoalanine -> CO2 + gamma-glutamyl-3-aminopropiononitrile + H2O in the extracellular. MAR09572 (EC 2.3.2.2), encoded by GGT5 or GGT1 or GGTLC2 or GGT7 or GGT2P or GGT6 or GGTLC3. PMID 1968061. Closed in the default model.
- ATP + 2 D-alanine -> ADP + H+ + Pi + D-alanyl-D-alanine in the cytosol. Formation of Alanylalanine (EC 6.3.2.4), no gene assigned. Closed in the default model.
- H2O + D-alanyl-D-alanine -> 2 alanine in the cytosol. Hydrolysis of Alanylalanine, encoded by CNDP2 or CNDP1. PMID 6993048, 4652039, 4919261, 20178671, 12473676. Closed in the default model.
- 2 [phosphorylase B] + 4 ATP -> [phosphorylase A] + 4 ADP in the cytosol. MAR09488 (EC 2.7.11.19), encoded by (PHKA1 and PHKB and PHKG1) or PHKA2 or CALM2 or PHKG2 or CALM3 or CALM1.
- [phosphorylase A] + 4 H2O -> 2 [phosphorylase B] + 4 H+ + 4 Pi in the cytosol. MAR09489 (EC 3.1.3.17), no gene assigned.
- MAM00190c + ATP -> [myosin light chain]-phosphate + ADP in the cytosol. MAR09493 (EC 2.7.11.18), encoded by MYLK or MYLK2 or OBSL1 or MYLK3 or MYLK4. Closed in the default model.
- [myosin light chain]-phosphate + H2O -> MAM00190c + H+ + Pi in the cytosol. MAR09494 (EC 3.1.3.53), no gene assigned. Closed in the default model.
- [pyruvate dehydrogenase (acetyl transferring)]-phosphate + H2O -> [pyruvate dehydrogenase (acetyl transferring)] + Pi in the cytosol. MAR09516 (EC 3.1.3.43), encoded by PDP1 or PDP2. Closed in the default model.
- [pyruvate dehydrogenase (acetyl transferring)] + ATP -> [pyruvate dehydrogenase (acetyl transferring)]-phosphate + ADP + H+ in the cytosol. MAR09517 (EC 2.7.11.2), encoded by PDK4 or PDK2 or PDK3 or PDK1. Closed in the default model.
- [protein] + ATP -> ADP + phosphoprotein in the cytosol. MAR09577 (EC 2.7.11.1, 2.7.11.8, 2.7.11.9, 2.7.11.10, 2.7.11.11, 2.7.11.12, 2.7.11.13, 2.7.11.17, 2.7.11.21, 2.7.11.22, 2.7.11.24, 2.7.11.25, 2.7.11.30, 2.7.12.1, 2.7.12.2), encoded by (TGFBR1 and TGFBR2) or (IKBKB and CHUK) or (TRPM7 and TRPM6) or (CSNK2A2 and CSNK2A1) or (CDK8 and CDK19) or (RAF1 and BRAF) or CAMKK1 or PRKAR2B or MAP3K14 or MAP3K9 or CDKL3 or MARK4 or CDKL5 or CAMK1G or CDK11A or DYRK4 or MAP4K3 or MAP4K5 or CLK1 or PRKCH or VRK2 or MAP2K3 or DAPK2 or TRIO or MAPK9 or EIF2AK2 or CDK14 or CAMK2B or RIOK2 or CDK17 or WNK1 or HIPK2 or PKN2 or MAP2K4 or SLK or PRKCQ or CDK13 or PRKCZ or ROCK1 or MAST4 or MAPK6 or TESK2 or CSNK2A2 or CAMK2A or MAP4K4 or RPS6KA2 or MYO3B or PRKACA or RPS6KA6 or SPEG or MARK2 or STK10 or MAP3K13 or NUAK1 or MARK3 or MAP2K7 or PAK3 or ARAF or MKNK1 or MOK or STK17B or ULK2 or MAP3K4 or MAST2 or EIF2AK1 or NLK or AURKA or MAPKAPK5 or IRAK3 or MAP3K20 or MAP3K1 or MYO3A or SRPK1 or CDC7 or MAST3 or MKNK2 or MAPK1 or CDKL1 or VRK1 or RPS6KA5 or SGK2 or STK4 or CSNK2A1 or PAK5 or RIOK3 or PIM2 or CDK16 or STK24 or MAPK3 or SGK3 or RIPK2 or STK3 or MAP4K1 or DMPK or VRK3 or AURKC or DYRK1B or AKT2 or PRKD2 or MAST1 or CDK6 or PRKAG2 or LIMK1 or TESK1 or MAPK8 or BMPR1A or MAP3K8 or RPS6KB1 or PRKAR1A or MAP2K6 or MAPK10 or HIPK3 or CAMKK2 or MAK or MAPK14 or STK38 or CILK1 or PRP4K or TTK or CERT1 or CLK4 or CSNK1A1 or PRKAR2A or NEK11 or MAPKAPK3 or ACVR2B or NEK4 or ACVR1 or STK16 or PASK or STK25 or PRKD3 or AAK1 or MARK1 or AKT3 or CDK18 or NEK2 or RPS6KA1 or STK11 or SGK1 or NEK6 or NEK9 or MASTL or ACVR2A or CIT or PKN1 or CDK2 or ACVR1C or RIOK1 or GTF2F1 or STK35 or WNK4 or PRKCG or MAP2K2 or DYRK2 or PKMYT1 or EIF2AK4 or RIPK3 or PRKCSH or STK33 or PAK4 or MAP3K10 or PNCK or LATS1 or PRKAB2 or PRKAA1 or DSTYK or DCLK1 or CSNK1G2 or CDK7 or IRAK2 or CAMK1 or ROCK2 or ERN2 or STK26 or TAOK3 or SRPK2 or MAP3K7 or AMHR2 or CDK4 or ACVR1B or NEK3 or RPS6KC1 or CDK9 or PIM1 or RIPK1 or NEK1 or MAP2K5 or PAK6 or CDK15 or PRKG2 or BMPR1B or BMP2K or CDKL2 or ACVRL1 or MAP3K12 or TSSK4 or ULK3 or PDPK1 or MINK1 or CSNK1D or MAPK4 or HUNK or AKT1 or PLK4 or MAP3K6 or PRKACB or DYRK3 or MAP3K21 or CDC42BPA or CAMK2D or PLK2 or MYLK4 or TLK2 or CASK or TAF1 or PSKH2 or CAMK2G or PAK1 or ATM or CHEK1 or TAOK2 or LATS2 or CSNK1G3 or NEK7 or UHMK1 or CAMK4 or STK32B or PRKCA or LRRK1 or TNIK or TTN or CDK20 or MAPK13 or BUB1B or SMG1 or DYRK1A or PINK1 or PSKH1 or KALRN or PKN3 or BRSK1 or TAOK1 or SIK3 or NEK8 or RPS6KA4 or PRKAA2 or TSSK3 or MAPKAPK2 or HIPK1 or STK36 or NUAK2 or PRKCI or SNRK or PRKCD or STK17A or CDK5 or FASTK or PRKACG or WNK2 or MELK or STK32C or ILK or WEE1 or MAPK7 or PRKCB or PLK1 or CDK12 or DAPK3 or ULK4 or MAP4K2 or PBK or MLKL or MAP2K1 or CSNK1G1 or STK32A or BUB1 or MAP3K2 or SIK2 or CDK1 or DCLK2 or PRKCE or CDC42BPG or EIF2AK3 or TP53RK or MOS or OXSR1 or MAP3K11 or PLK3 or BRSK2 or ATR or RPS6KB2 or CLK2 or ULK1 or RPS6KA3 or TSSK6 or ERN1 or GAK or AURKB or CLK3 or CSNK1A1L or PAK2 or MAP3K15 or MAPK15 or LMTK1 or LIMK2 or CAMK1D or RIPK4 or TBK1 or CHEK2 or PRKX or IRAK1 or PRKD1 or SRPK3 or CDK10 or MAPK11 or PRKG1 or BCR or MAPK12 or PRKAR1B or SBK1 or LRRK2 or STK31 or PIK3R4 or WNK3 or DAPK1 or NEK5 or MAP3K5 or IRAK4 or PIM3 or TLK1 or STK39 or CDC42BPB or MAP3K3 or BMPR2 or WHR1 or CSNK2B or CDKL4 or TSSK2 or STK38L or TSSK1B or CSNK1E or WEE2 or CDK11B or CDK3 or PRKDC or IKBKE. Closed in the default model.
- H2O + phosphoprotein -> [protein] + H+ + Pi in the cytosol. MAR09578 (EC 3.1.3.16), encoded by (PPP3CA and PPP3R1) or (PPP2R1A and PPP2CA) or (PPP2CB and PPP2R1A and PPP2R2A) or PPP5C or PHLPP2 or CTDP1 or PPP2R3A or PPP2R2C or DUSP13B or DUSP12 or PHLPP1 or SSH1 or PPEF1 or PPM1F or CDKN3 or PPM1A or PPP3CB or DUSP3 or PTPMT1 or DUSP16 or EPM2A or DUSP22 or PPM1G or PPP6C or PPP1R3C or DUSP1 or DUSP4 or PPP3CC or RPAP2 or STYXL1 or DUSP9 or PPP1R1B or ILKAP or DUSP26 or PPP1R1A or PPP2R1B or PPM1B or DUSP5 or DUSP6 or SSH2 or DUSP10 or DUSP11 or CTDSP1 or CTDSPL or DUSP15 or PPP4C or PPP1R3A or PPEF2 or PPP2R2B or DUSP2 or DUSP23 or SSU72 or DUSP19 or PPM1K or DUSP7 or PPM1M or UBLCP1 or DUSP18 or PPP2R3B or PPM1D or PPP1CA or SSH3 or PPM1E or CTDSP2 or PPP1R2 or DUSP8 or PPP1CC or PPP3R2 or DUSP28 or DUSP29 or DUSP21 or STYXL2 or PPP1CB or PGAM5 or DUSP14. Closed in the default model.